One subsystem of KBase model GCF_000243115.2, a genome-scale metabolic model of Niabella soli DSM 19437: 3 reactions and 5 genes.
The model file names no subsystems; reactions are grouped by the subsystem or pathway that their identifiers have in BiGG, VMH, KEGG or MetaCyc, so a group may be only a fragment of its pathway.

1. Glutathione:hydrogen-peroxide oxidoreductase, EC 1.11.1.9
   H2O2 + 2 GSH -> 2 H2O + Oxidized glutathione  (cytosol)
   Genes: NIASO_RS15340
   KEGG R00274

2. glutathione gamma-glutamylaminopeptidase, EC 2.3.2.2, 3.4.19.13
   H2O + GSH <-> L-Glutamate + Cys-Gly  (cytosol)
   Genes: NIASO_RS03730
   KEGG R00494

3. L-cysteinylglycine dipeptidase, EC 3.4.11.1, 3.4.11.2, 3.4.11.23
   H2O + Cys-Gly <-> Glycine + L-Cysteine  (cytosol)
   Genes: NIASO_RS07775 or NIASO_RS05080 or NIASO_RS19505 or NIASO_RS19505
   KEGG R00899

Subsystem: Glutathione metabolism